Butanoate metabolism in Niastella koreensis (strain DSM 17620 / KACC 11465 / GR20-10)
Subsystem of Path2Models BMID000000140932, a genome-scale metabolic model of Niastella koreensis (strain DSM 17620 / KACC 11465 / GR20-10). It holds 18 reactions and 37 genes.
The model assigns no subsystems; reactions are grouped by the KEGG pathway of their KEGG reaction, so a group may be only a fragment of its pathway. Arrows are two-way because the pipeline did not curate directions.

reaction | equation | compartment | EC | gene rule | PMID
succinyl-CoA:acetoacetate CoA-transferase | acetoacetate + succinyl-CoA(5-) <-> acetoacetyl-CoA(4-) + succinate(2-) | intracellular | 2.8.3.5 | Niako_5106 or Niako_5107 | -
(S)-3-Hydroxybutanoyl-CoA:NAD+ oxidoreductase | H(+) + NADH(2-) + acetoacetyl-CoA(4-) <-> (S)-3-hydroxybutanoyl-CoA(4-) + NAD(+) | intracellular | 1.1.1.157, 1.1.1.211, 1.1.1.35 | Niako_7332 or Niako_4564 or Niako_6635 | -
(S)-3-Hydroxybutanoyl-CoA:NADP+ oxidoreductase | H(+) + acetoacetyl-CoA(4-) + NADPH <-> (S)-3-hydroxybutanoyl-CoA(4-) + NADP(+) | intracellular | 1.1.1.157, 1.1.1.35 | Niako_4564 or Niako_6635 or Niako_7332 | -
(S)-3-Hydroxybutanoyl-CoA hydro-lyase | H2O + crotonoyl-CoA(4-) <-> (S)-3-hydroxybutanoyl-CoA(4-) | intracellular | 4.2.1.-, 4.2.1.116, 4.2.1.17, 4.2.1.55 | Niako_5627 or MetaCyc_GHC3_5688_MONOMER or MetaCyc_GHC3_6142_MONOMER or MetaCyc_GHC3_6269_MONOMER | -
butanoyl-CoA:NADP+ 2,3-oxidoreductase | H(+) + crotonoyl-CoA(4-) + NADPH <-> butanoyl-CoA + NADP(+) | intracellular | 1.3.1.86 | MetaCyc_GHC3_1000_MONOMER or MetaCyc_GHC3_6566_MONOMER or MetaCyc_GHC3_7048_MONOMER | -
butanal:NADP+ oxidoreductase (CoA-acylating) | H(+) + butanoyl-CoA + NADPH <-> butanal + CoA + NADP(+) | intracellular | 1.2.1.10, 1.2.1.57 | - | -
R03544 | H(+) + NADH(2-) + butanal <-> butan-1-ol + NAD(+) | intracellular | 1.1.1.- | - | -
R03545 | H(+) + butanal + NADPH <-> butan-1-ol + NADP(+) | intracellular | 1.1.1.- | - | -
Butanoyl-CoA:acetate CoA-transferase | acetyl-CoA(4-) + butyrate <-> butanoyl-CoA + acetate | intracellular | 2.8.3.8 | MetaCyc_GHC3_4286_MONOMER | -
Acetyl-CoA:acetyl-CoA C-acetyltransferase | CoA + acetoacetyl-CoA(4-) <-> 2 acetyl-CoA(4-) | intracellular | 2.3.1.16, 2.3.1.9 | Niako_1583 | -
(S)-3-hydroxy-3-methylglutaryl-CoA acetoacetate-lyase (acetyl-CoA-forming) | acetoacetate + acetyl-CoA(4-) <-> (3S)-3-hydroxy-3-methylglutaryl-CoA(5-) | intracellular | 4.1.3.4 | Niako_1532 or MetaCyc_GHC3_1550_MONOMER | -
Acetyl-CoA:formate C-acetyltransferase | CoA + pyruvate <-> acetyl-CoA(4-) + formate | intracellular | 1.97.1.4, 2.3.1.54 | Niako_1591 or Niako_2025 or Niako_2284 or Niako_2285 or Niako_2286 or Niako_4385 or Niako_5523 | -
pyruvate:ferredoxin 2-oxidoreductase (CoA-acetylating) | H(+) + CO(2) + reduced ferredoxin + acetyl-CoA(4-) <-> CoA + oxidized ferredoxin + pyruvate | intracellular | 1.2.7.-, 1.2.7.1 | Niako_1591 or Niako_2025 or Niako_2284 or Niako_2285 or Niako_2286 or Niako_4385 or Niako_5523 or Niako_1259 or MetaCyc_GHC3_1277_MONOMER | -
pyruvate:pyruvate acetaldehydetransferase (decarboxylating) | H(+) + 2 pyruvate <-> CO(2) + 2-acetyllactate | intracellular | 2.2.1.6, 4.1.3.18 | Niako_0103 or Niako_0105 or Niako_4237 or MetaCyc_GHC3_105_MONOMER or MetaCyc_GHC3_107_MONOMER or MetaCyc_GHC3_4274_MONOMER | -
2-Acetolactate carboxy-lyase | H(+) + 2-acetyllactate <-> CO(2) + (R)-acetoin | intracellular | 4.1.1.5 | Niako_0265 or MetaCyc_GHC3_267_MONOMER | -
Glutaconyl-1-CoA carboxy-lyase | H(+) + trans-glutaconyl-CoA <-> CO(2) + crotonoyl-CoA(4-) | intracellular | 1.3.8.6, 4.1.1.70 | MetaCyc_GHC3_4582_MONOMER | -
(3R)-3-Hydroxybutanoyl-CoA hydro-lyase | H2O + crotonoyl-CoA(4-) <-> (R)-3-hydroxybutanoyl-CoA(4-) | intracellular | 1.1.1.36, 4.2.1.55 | Niako_5627 | -
Succinate:ubiquinone oxidoreductase | succinate(2-) + Ubiquinone <-> Ubiquinol + fumarate(2-) | intracellular | 1.3.5.1 | Niako_0892 or Niako_0893 or Niako_0894 | -